A KEGG organism pathway
Organism: Metamycoplasma faucium (Prokaryotes > Bacteria > Mycoplasmatota > Metamycoplasma)
Genes are placed on KEGG's reference pathway by orthology. The organism may not use every step.
Only part of this genome's gene assignments is listed here.

Reactions
  L-Glutamate => L-Glutamyl-tRNA(Glu). tRNA(Glu) + L-Glutamate + ATP <=> L-Glutamyl-tRNA(Glu) + Diphosphate + AMP (R05578, EC 6.1.1.24). Catalysed by nondiscriminating glutamyl-tRNA synthetase: gltX (LQ356_00975).
  Adenylyl-[sulfur-carrier protein] => Thiocarboxy-[sulfur-carrier protein]. [Enzyme]-S-sulfanylcysteine + Adenylyl-[sulfur-carrier protein] + Reduced acceptor <=> AMP + Thiocarboxy-[sulfur-carrier protein] + [Enzyme]-cysteine + Acceptor (R07461, EC 2.8.1.4). Catalysed by tRNA uracil 4-sulfurtransferase: thiI (LQ356_03195).
  Deamino-NAD+ => NAD+. ATP + Deamino-NAD+ + Ammonia <=> AMP + Diphosphate + NAD+ (R00189, EC 6.3.1.5). Catalysed by NAD+ synthase: nadE (LQ356_02440).
  UMP <=> UDP. ATP + UMP <=> ADP + UDP (R00158, EC 2.7.4.22). Catalysed by uridylate kinase: pyrH (LQ356_00460).
  Tetrahydrofolate => 5,10-Methylenetetrahydrofolate. 5,10-Methylenetetrahydrofolate + Glycine + H2O <=> Tetrahydrofolate + L-Serine (R00945, EC 2.1.2.1). Catalysed by glycine hydroxymethyltransferase: LQ356_00435.
  L-Methionine => S-Adenosyl-L-methionine. Orthophosphate + Diphosphate + S-Adenosyl-L-methionine <=> ATP + L-Methionine + H2O (R00177, EC 2.5.1.6). Catalysed by S-adenosylmethionine synthetase: metK (LQ356_03250).

The pathway described above: Biosynthesis of cofactors - Metamycoplasma faucium
KEGG pathway mfau01240
Class: Pathway map
